One subsystem of 262727.7 (emmamglass/PATHGENN), a genome-scale metabolic model of Haemophilus influenzae R2846: 4 reactions and 1 gene.
The model file names no subsystems; reactions are grouped by the subsystem or pathway that their identifiers have in BiGG, VMH, KEGG or MetaCyc, so a group may be only a fragment of its pathway.
Identifiers like dia:Dtpsy_1592 are KEGG genes, often of other species, which seem to stand in for this genome's matching genes.

1. 1,3,4,6-Tetrachloro-1,4-cyclohexadiene chlorohydrolase, EC 3.8.1.5
   1,3,4,6-Tetrachloro-1,4-cyclohexadiene + H2O <-> H+ + Cl- + 2,4,5-Trichloro-2,5-cyclohexadiene-1-ol  (cytosol)
   Genes: dia:Dtpsy_1592

2. LINB2-RXN, EC 3.8.1.5
   2,4,5-Trichloro-2,5-cyclohexadiene-1-ol + H2O <-> 2,5-Dichloro-2,5-cyclohexadiene-1,4-diol + H+ + Cl-  (cytosol)
   Genes: dia:Dtpsy_1592

3. beta-hexachlorocyclohexane halidohydrolase, EC 3.8.1.5
   beta-BHC + H2O <-> beta-2,3,4,5,6-Pentachlorocyclohexanol + H+ + Cl-  (cytosol)
   Genes: dia:Dtpsy_1592

4. beta-2,3,4,5,6-Pentachlorocyclohexanol halidohydrolase, EC 3.8.1.5
   H2O + beta-2,3,4,5,6-Pentachlorocyclohexanol <-> beta-2,3,5,6-Tetrachloro-1,4-cyclohexanediol + H+ + Cl-  (cytosol)
   Genes: dia:Dtpsy_1592

Subsystem: Chlorocyclohexane and chlorobenzene degradation